v4.1.2 (Halion1/dFBA-Y.lipo): Fatty acid elongation
Organism: Yarrowia lipolytica
42 reactions and 7 genes.

1. peroxisomal acyl-CoA thioesterase (y000844), EC 3.1.2.2
   decanoyl-CoA + H2O → coenzyme A + decanoate + H+  (peroxisome)
   Genes: YALI0F14729g
   Evidence: PMID 10092594
   Note: Reaction included due to orthology with S. cerevisiae gene, added by getModelFromHomology

2. peroxisomal acyl-CoA thioesterase (y000845), EC 3.1.2.2
   H2O + lauroyl-CoA → coenzyme A + H+ + laurate  (peroxisome)
   Genes: YALI0F14729g
   Evidence: PMID 10092594
   Note: Reaction included due to orthology with S. cerevisiae gene, added by getModelFromHomology

3. peroxisomal acyl-CoA thioesterase (y000847), EC 3.1.2.2
   H2O + palmitoyl-CoA → coenzyme A + H+ + palmitate  (peroxisome)
   Genes: YALI0F14729g
   Evidence: PMID 10092594
   Note: Reaction included due to orthology with S. cerevisiae gene, added by getModelFromHomology

4. peroxisomal acyl-CoA thioesterase (y000848), EC 3.1.2.2
   H2O + myristoyl-CoA → coenzyme A + H+ + myristate  (peroxisome)
   Genes: YALI0F14729g
   Evidence: PMID 10092594
   Note: Reaction included due to orthology with S. cerevisiae gene, added by getModelFromHomology

5. peroxisomal acyl-CoA thioesterase (y000849), EC 3.1.2.2
   H2O + stearoyl-CoA → coenzyme A + H+ + stearate  (peroxisome)
   Genes: YALI0F14729g
   Evidence: PMID 10092594
   Note: Reaction included due to orthology with S. cerevisiae gene, added by getModelFromHomology

6. peroxisomal acyl-CoA thioesterase (y000850), EC 3.1.2.2
   H2O + octanoyl-CoA → coenzyme A + H+ + octanoate  (peroxisome)
   Genes: YALI0F14729g
   Evidence: PMID 10092594
   Note: Reaction included due to orthology with S. cerevisiae gene, added by getModelFromHomology

7. enoyl-ACP reductase (butanoyl-ACP) (y002151), EC 1.3.1.104
   H+ + NADPH + trans-but-2-enoyl-ACP → NADP(+) + butanoyl-ACP  (mitochondrion)
   Genes: YALI0C19624g
   Evidence: PMID 11509667
   Note: Reaction included due to orthology and bidirectional BLAST with S. cerevisiae gene, added by getModelFromHomology

8. enoyl-ACP reductase (hexanoyl-ACP) (y002152), EC 1.3.1.104
   H+ + NADPH + trans-hex-2-enoyl-ACP → NADP(+) + hexanoyl-ACP  (mitochondrion)
   Genes: YALI0C19624g
   Evidence: PMID 11509667
   Note: Reaction included due to orthology and bidirectional BLAST with S. cerevisiae gene, added by getModelFromHomology

9. enoyl-ACP reductase (octanoyl-ACP) (y002153), EC 1.3.1.104
   H+ + NADPH + trans-oct-2-enoyl-ACP → NADP(+) + octanoyl-ACP  (mitochondrion)
   Genes: YALI0C19624g
   Evidence: PMID 11509667
   Note: Reaction included due to orthology and bidirectional BLAST with S. cerevisiae gene, added by getModelFromHomology

10. elongase I (3-oxotetradecanoyl-CoA) (y002154), EC 2.3.1.199
   lauroyl-CoA + malonyl-CoA + H+ → carbon dioxide + coenzyme A + 3-oxotetradecanoyl-CoA  (endoplasmic reticulum membrane)
   Genes: YALI0B20196g
   Evidence: PMID 22345606
   Note: Reaction included due to bidirectional BLAST with S. cerevisiae gene, added by getModelFromHomology

11. B-ketoacyl-CoA reductase ((S)-3-hydroxytetradecanoyl-CoA) (y002161), EC 1.1.1.330
   H+ + 3-oxotetradecanoyl-CoA + NADPH → NADP(+) + (S)-3-hydroxytetradecanoyl-CoA  (endoplasmic reticulum membrane)
   Genes: YALI0A06787g
   Evidence: PMID 22345606
   Note: Reaction included due to orthology and bidirectional BLAST with S. cerevisiae gene, added by getModelFromHomology

12. B-hydroxyacyl-CoA dehydratase (trans-tetradec-2-enoyl-CoA) (y002168), EC 4.2.1.134
   (S)-3-hydroxytetradecanoyl-CoA ⇌ H2O + trans-tetradec-2-enoyl-CoA  (endoplasmic reticulum membrane)
   Genes: YALI0F11935g
   Evidence: PMID 22345606
   Note: Reaction included due to orthology with S. cerevisiae gene, added by getModelFromHomology

13. trans-2-enoyl-CoA reductase (n-C14:0CoA) (y002175), EC 1.3.1.93
   H+ + NADPH + trans-tetradec-2-enoyl-CoA → myristoyl-CoA + NADP(+)  (endoplasmic reticulum membrane)
   Genes: YALI0A04983g
   Evidence: PMID 22345606
   Note: Reaction included due to orthology with S. cerevisiae gene, added by getModelFromHomology

14. elongase I (3-oxopalmitoyl-CoA) (y002155), EC 2.3.1.199
   malonyl-CoA + H+ + myristoyl-CoA → carbon dioxide + coenzyme A + 3-oxopalmitoyl-CoA  (endoplasmic reticulum membrane)
   Genes: YALI0B20196g
   Evidence: PMID 22345606
   Note: Reaction included due to bidirectional BLAST with S. cerevisiae gene, added by getModelFromHomology

15. B-ketoacyl-CoA reductase ((S)-3-hydroxypalmitoyl-CoA) (y002162), EC 1.1.1.330
   H+ + 3-oxopalmitoyl-CoA + NADPH → NADP(+) + (S)-3-hydroxypalmitoyl-CoA  (endoplasmic reticulum membrane)
   Genes: YALI0A06787g
   Evidence: PMID 22345606
   Note: Reaction included due to orthology and bidirectional BLAST with S. cerevisiae gene, added by getModelFromHomology

16. B-hydroxyacyl-CoA dehydratase (trans-hexadec-2-enoyl-CoA) (y002169), EC 4.2.1.134
   (S)-3-hydroxypalmitoyl-CoA ⇌ H2O + trans-hexadec-2-enoyl-CoA  (endoplasmic reticulum membrane)
   Genes: YALI0F11935g
   Evidence: PMID 22345606
   Note: Reaction included due to orthology with S. cerevisiae gene, added by getModelFromHomology

17. trans-2-enoyl-CoA reductase (n-C16:0CoA) (y002176), EC 1.3.1.93
   H+ + NADPH + trans-hexadec-2-enoyl-CoA → palmitoyl-CoA + NADP(+)  (endoplasmic reticulum membrane)
   Genes: YALI0A04983g
   Evidence: PMID 22345606
   Note: Reaction included due to orthology with S. cerevisiae gene, added by getModelFromHomology

18. elongase II (3-oxooctadecanoyl-CoA) (y002156), EC 2.3.1.199
   malonyl-CoA + H+ + palmitoyl-CoA → carbon dioxide + coenzyme A + 3-oxooctadecanoyl-CoA  (endoplasmic reticulum membrane)
   Genes: YALI0B20196g
   Evidence: PMID 22345606
   Note: Reaction included due to bidirectional BLAST with S. cerevisiae gene, added by getModelFromHomology

19. B-ketoacyl-CoA reductase (3-hydroxyoctadecanoyl-CoA) (y002163), EC 1.1.1.330
   H+ + 3-oxooctadecanoyl-CoA + NADPH → NADP(+) + 3-hydroxyoctadecanoyl-CoA  (endoplasmic reticulum membrane)
   Genes: YALI0A06787g
   Evidence: PMID 22345606
   Note: Reaction included due to orthology and bidirectional BLAST with S. cerevisiae gene, added by getModelFromHomology

20. B-hydroxyacyl-CoA dehydratase (trans-octadec-2-enoyl-CoA) (y002170), EC 4.2.1.134
   3-hydroxyoctadecanoyl-CoA ⇌ H2O + trans-octadec-2-enoyl-CoA  (endoplasmic reticulum membrane)
   Genes: YALI0F11935g
   Evidence: PMID 22345606
   Note: Reaction included due to orthology with S. cerevisiae gene, added by getModelFromHomology

21. trans-2-enoyl-CoA reductase (n-C18:0CoA) (y002177), EC 1.3.1.93
   H+ + NADPH + trans-octadec-2-enoyl-CoA → stearoyl-CoA + NADP(+)  (endoplasmic reticulum membrane)
   Genes: YALI0A04983g
   Evidence: PMID 22345606
   Note: Reaction included due to orthology with S. cerevisiae gene, added by getModelFromHomology

22. elongase II or III (3-oxoicosanoyl-CoA) (y002157), EC 2.3.1.199
   malonyl-CoA + H+ + stearoyl-CoA → carbon dioxide + coenzyme A + 3-oxoicosanoyl-CoA  (endoplasmic reticulum membrane)
   Genes: YALI0B20196g
   Evidence: PMID 22345606
   Note: Reaction included due to orthology and bidirectional BLAST with S. cerevisiae gene, added by getModelFromHomology

23. B-ketoacyl-CoA reductase (3-hydroxyicosanoyl-CoA) (y002164), EC 1.1.1.330
   H+ + 3-oxoicosanoyl-CoA + NADPH → NADP(+) + 3-hydroxyicosanoyl-CoA  (endoplasmic reticulum membrane)
   Genes: YALI0A06787g
   Evidence: PMID 22345606
   Note: Reaction included due to orthology and bidirectional BLAST with S. cerevisiae gene, added by getModelFromHomology

24. B-hydroxyacyl-CoA dehydratase (trans-icos-2-enoyl-CoA) (y002171), EC 4.2.1.134
   3-hydroxyicosanoyl-CoA ⇌ H2O + trans-icos-2-enoyl-CoA  (endoplasmic reticulum membrane)
   Genes: YALI0F11935g
   Evidence: PMID 22345606
   Note: Reaction included due to orthology with S. cerevisiae gene, added by getModelFromHomology

25. trans-2-enoyl-CoA reductase (n-C20:0CoA) (y002178), EC 1.3.1.93
   H+ + NADPH + trans-icos-2-enoyl-CoA → icosanoyl-CoA + NADP(+)  (endoplasmic reticulum membrane)
   Genes: YALI0A04983g
   Evidence: PMID 22345606
   Note: Reaction included due to orthology with S. cerevisiae gene, added by getModelFromHomology

26. elongase II or III (3-oxodocosanoyl-CoA) (y002158), EC 2.3.1.199
   malonyl-CoA + H+ + icosanoyl-CoA → carbon dioxide + coenzyme A + 3-oxodocosanoyl-CoA  (endoplasmic reticulum membrane)
   Genes: YALI0B20196g
   Evidence: PMID 22345606
   Note: Reaction included due to orthology and bidirectional BLAST with S. cerevisiae gene, added by getModelFromHomology

27. B-ketoacyl-CoA reductase (3-hydroxydocosanoyl-CoA) (y002165), EC 1.1.1.330
   H+ + 3-oxodocosanoyl-CoA + NADPH → NADP(+) + 3-hydroxydocosanoyl-CoA  (endoplasmic reticulum membrane)
   Genes: YALI0A06787g
   Evidence: PMID 22345606
   Note: Reaction included due to orthology and bidirectional BLAST with S. cerevisiae gene, added by getModelFromHomology

28. B-hydroxyacyl-CoA dehydratase (trans-docos-2-enoyl-CoA) (y002172), EC 4.2.1.134
   3-hydroxydocosanoyl-CoA ⇌ H2O + trans-docos-2-enoyl-CoA  (endoplasmic reticulum membrane)
   Genes: YALI0F11935g
   Evidence: PMID 22345606
   Note: Reaction included due to orthology with S. cerevisiae gene, added by getModelFromHomology

29. trans-2-enoyl-CoA reductase (n-C22:0CoA) (y002179), EC 1.3.1.93
   H+ + NADPH + trans-docos-2-enoyl-CoA → docosanoyl-CoA + NADP(+)  (endoplasmic reticulum membrane)
   Genes: YALI0A04983g
   Evidence: PMID 22345606
   Note: Reaction included due to orthology with S. cerevisiae gene, added by getModelFromHomology

30. elongase II or III (3-oxotetracosanoyl-CoA) (y002159), EC 2.3.1.199
   malonyl-CoA + H+ + docosanoyl-CoA → carbon dioxide + coenzyme A + 3-oxotetracosanoyl-CoA  (endoplasmic reticulum membrane)
   Genes: YALI0B20196g
   Evidence: PMID 22345606
   Note: Reaction included due to orthology and bidirectional BLAST with S. cerevisiae gene, added by getModelFromHomology

31. B-ketoacyl-CoA reductase (3-hydroxytetracosanoyl-CoA) (y002166), EC 1.1.1.330
   H+ + 3-oxotetracosanoyl-CoA + NADPH → NADP(+) + 3-hydroxytetracosanoyl-CoA  (endoplasmic reticulum membrane)
   Genes: YALI0A06787g
   Evidence: PMID 22345606
   Note: Reaction included due to orthology and bidirectional BLAST with S. cerevisiae gene, added by getModelFromHomology

32. B-hydroxyacyl-CoA dehydratase (trans-tetracos-2-enoyl-CoA) (y002173), EC 4.2.1.134
   3-hydroxytetracosanoyl-CoA ⇌ H2O + trans-tetracos-2-enoyl-CoA  (endoplasmic reticulum membrane)
   Genes: YALI0F11935g
   Evidence: PMID 22345606
   Note: Reaction included due to orthology with S. cerevisiae gene, added by getModelFromHomology

33. trans-2-enoyl-CoA reductase (n-C24:0CoA) (y002180), EC 1.3.1.93
   H+ + NADPH + trans-tetracos-2-enoyl-CoA → tetracosanoyl-CoA + NADP(+)  (endoplasmic reticulum membrane)
   Genes: YALI0A04983g
   Evidence: PMID 22345606
   Note: Reaction included due to orthology with S. cerevisiae gene, added by getModelFromHomology

34. elongase III (3-oxohexacosanoyl-CoA) (y002160), EC 2.3.1.199
   malonyl-CoA + H+ + tetracosanoyl-CoA → carbon dioxide + coenzyme A + 3-oxohexacosanoyl-CoA  (endoplasmic reticulum membrane)
   Genes: YALI0B20196g
   Evidence: PMID 22345606
   Note: Reaction included due to orthology and bidirectional BLAST with S. cerevisiae gene, added by getModelFromHomology

35. B-ketoacyl-CoA reductase ((S)-3-hydroxyhexacosanoyl-CoA) (y002167), EC 1.1.1.330
   H+ + 3-oxohexacosanoyl-CoA + NADPH → NADP(+) + (S)-3-hydroxyhexacosanoyl-CoA  (endoplasmic reticulum membrane)
   Genes: YALI0A06787g
   Evidence: PMID 22345606
   Note: Reaction included due to orthology and bidirectional BLAST with S. cerevisiae gene, added by getModelFromHomology

36. B-hydroxyacyl-CoA dehydratase (trans-hexacos-2-enoyl-CoA) (y002174), EC 4.2.1.134
   (S)-3-hydroxyhexacosanoyl-CoA ⇌ H2O + trans-hexacos-2-enoyl-CoA  (endoplasmic reticulum membrane)
   Genes: YALI0F11935g
   Evidence: PMID 22345606
   Note: Reaction included due to orthology with S. cerevisiae gene, added by getModelFromHomology

37. trans-2-enoyl-CoA reductase (n-C26:0CoA) (y002181), EC 1.3.1.93
   H+ + NADPH + trans-hexacos-2-enoyl-CoA → NADP(+) + hexacosanoyl-CoA  (endoplasmic reticulum membrane)
   Genes: YALI0A04983g
   Evidence: PMID 22345606
   Note: Reaction included due to orthology with S. cerevisiae gene, added by getModelFromHomology

38. peroxisomal acyl-CoA thioesterase (4:0) (y002232), EC 3.1.2.2
   H2O + butanoyl-CoA → coenzyme A + H+ + butyrate  (peroxisome)
   Genes: YALI0F14729g
   Evidence: PMID 16490786
   Note: Reaction included due to orthology with S. cerevisiae gene, added by getModelFromHomology

39. peroxisomal acyl-CoA thioesterase (6:0) (y002233), EC 3.1.2.2
   H2O + hexanoyl-CoA → coenzyme A + H+ + hexanoate  (peroxisome)
   Genes: YALI0F14729g
   Evidence: PMID 16490786
   Note: Reaction included due to orthology with S. cerevisiae gene, added by getModelFromHomology

40. peroxisomal acyl-CoA thioesterase (16:1) (y002234), EC 3.1.2.2
   H2O + palmitoleoyl-CoA → coenzyme A + H+ + palmitoleate  (peroxisome)
   Genes: YALI0F14729g
   Evidence: PMID 16490786
   Note: Reaction included due to orthology with S. cerevisiae gene, added by getModelFromHomology

41. peroxisomal acyl-CoA thioesterase (18:1) (y002235), EC 3.1.2.2
   H2O + oleoyl-CoA → coenzyme A + H+ + oleate  (peroxisome)
   Genes: YALI0F14729g
   Evidence: PMID 16490786
   Note: Reaction included due to orthology with S. cerevisiae gene, added by getModelFromHomology

42. oleoyl-CoA desaturase (n-C18:1CoA - n-C18:2CoA), ER membrane (y300009), EC 1.14.19.1
   H+ + oxygen + NADH + oleoyl-CoA → 2 H2O + NAD + linoleoyl-CoA  (endoplasmic reticulum membrane)
   Genes: YALI0C05951g
   Note: Manual curation from iYali4

Genes: YALI0F14729g, YALI0C19624g, YALI0B20196g, YALI0A06787g, YALI0F11935g, YALI0A04983g, YALI0C05951g